One subsystem of bin_48 (msysbio/microbetag), a genome-scale metabolic model of an organism or community that the file does not name: 5 reactions and 4 genes.
The model file names no subsystems; reactions are grouped by the subsystem or pathway that their identifiers have in BiGG, VMH, KEGG or MetaCyc, so a group may be only a fragment of its pathway.

1. Arbutin 6-phosphate glucohydrolase
   Arbutin 6-phosphate + H2O => Beta D glucose 6 phosphate + Hydroquinone  (cytosol)

2. N-acetyl-D-mannosamine kinase
   N-Acetyl-D-mannosamine + ATP => N-Acetyl-D-mannosamine 6-phosphate + ADP + H+  (cytosol)
   Genes: SCN18_26_2_15_R4_B_scaffold_34_134944_135894__

3. Aldose 1-epimerase, EC 5.1.3.3
   Alpha D-glucose <=> D-Glucose  (cytosol)
   Genes: SCN18_26_2_15_R4_B_scaffold_278_285011_286159__

4. Hexokinase (D-fructose:ATP)
   ATP + D-Fructose => ADP + D-Fructose 6-phosphate + H+  (cytosol)
   Genes: SCN18_26_2_15_R4_B_scaffold_278_75300_76277__

5. Tagatose-6-phosphate kinase
   ATP + D-Tagatose 6-phosphate => ADP + D-Tagatose 1,6-biphosphate + H+  (cytosol)
   Genes: SCN18_26_2_15_R4_B_scaffold_42_321494_322426__

Genes: SCN18_26_2_15_R4_B_scaffold_34_134944_135894__, SCN18_26_2_15_R4_B_scaffold_278_285011_286159__, SCN18_26_2_15_R4_B_scaffold_278_75300_76277__, SCN18_26_2_15_R4_B_scaffold_42_321494_322426__

Subsystem: Carbohydrate Metabolism